A KEGG organism pathway
Organism: Clostridium kluyveri NBRC 12016 (Prokaryotes > Bacteria > Clostridia > Clostridium)
Genes are placed on KEGG's reference pathway by orthology. The organism may not use every step.

Reaction sequence 1:
1) Acetyl-[acyl-carrier protein] + Malonyl-[acyl-carrier protein] => Acetoacetyl-[acp]. Acetyl-[acyl-carrier protein] + Malonyl-[acyl-carrier protein] <=> Acetoacetyl-[acp] + CO2 + Acyl-carrier protein (R04355, EC 2.3.1.179). Catalysed by 3-oxoacyl-[acyl-carrier-protein] synthase II: CKR_0083.
2) Acetoacetyl-[acp] => (3R)-3-Hydroxybutanoyl-[acyl-carrier protein]. (3R)-3-Hydroxybutanoyl-[acyl-carrier protein] + NADP+ <=> Acetoacetyl-[acp] + NADPH + H+ (R04533, EC 1.1.1.100). Catalysed by 3-oxoacyl-[acyl-carrier protein] reductase: CKR_0082, CKR_0698, CKR_1841.
3) (3R)-3-Hydroxybutanoyl-[acyl-carrier protein] => But-2-enoyl-[acyl-carrier protein]. (3R)-3-Hydroxybutanoyl-[acyl-carrier protein] <=> But-2-enoyl-[acyl-carrier protein] + H2O (R04428, EC 4.2.1.59). Catalysed by 3-hydroxyacyl-[acyl-carrier-protein] dehydratase: CKR_0085.
4) But-2-enoyl-[acyl-carrier protein] => Butyryl-[acp]. Butyryl-[acp] + NAD+ <=> But-2-enoyl-[acyl-carrier protein] + NADH + H+ (R04429, EC 1.3.1.9). Catalysed by enoyl-[acyl-carrier protein] reductase II: CKR_0080.
5) Butyryl-[acp] + Malonyl-[acyl-carrier protein] => 3-Oxohexanoyl-[acp]. Butyryl-[acp] + Malonyl-[acyl-carrier protein] <=> 3-Oxohexanoyl-[acp] + CO2 + Acyl-carrier protein (R04952, EC 2.3.1.179). Catalysed by 3-oxoacyl-[acyl-carrier-protein] synthase II: CKR_0083.
6) 3-Oxohexanoyl-[acp] => (3R)-3-Hydroxyhexanoyl-[acyl-carrier protein]. (3R)-3-Hydroxyhexanoyl-[acyl-carrier protein] + NADP+ <=> 3-Oxohexanoyl-[acp] + NADPH + H+ (R04953, EC 1.1.1.100). Catalysed by 3-oxoacyl-[acyl-carrier protein] reductase: CKR_0082, CKR_0698, CKR_1841.
7) (3R)-3-Hydroxyhexanoyl-[acyl-carrier protein] => trans-Hex-2-enoyl-[acp]. (3R)-3-Hydroxyhexanoyl-[acyl-carrier protein] <=> trans-Hex-2-enoyl-[acp] + H2O (R04954, EC 4.2.1.59). Catalysed by 3-hydroxyacyl-[acyl-carrier-protein] dehydratase: CKR_0085.
8) trans-Hex-2-enoyl-[acp] => Hexanoyl-[acp]. Hexanoyl-[acp] + NAD+ <=> trans-Hex-2-enoyl-[acp] + NADH + H+ (R04955, EC 1.3.1.9). Catalysed by enoyl-[acyl-carrier protein] reductase II: CKR_0080.
9) Hexanoyl-[acp] + Malonyl-[acyl-carrier protein] => 3-Oxooctanoyl-[acp]. Hexanoyl-[acp] + Malonyl-[acyl-carrier protein] <=> 3-Oxooctanoyl-[acp] + CO2 + Acyl-carrier protein (R04957, EC 2.3.1.179). Catalysed by 3-oxoacyl-[acyl-carrier-protein] synthase II: CKR_0083.
10) 3-Oxooctanoyl-[acp] => (3R)-3-Hydroxyoctanoyl-[acyl-carrier protein]. (3R)-3-Hydroxyoctanoyl-[acyl-carrier protein] + NADP+ <=> 3-Oxooctanoyl-[acp] + NADPH + H+ (R04536, EC 1.1.1.100). Catalysed by 3-oxoacyl-[acyl-carrier protein] reductase: CKR_0082, CKR_0698, CKR_1841.
11) (3R)-3-Hydroxyoctanoyl-[acyl-carrier protein] => trans-Oct-2-enoyl-[acp]. (3R)-3-Hydroxyoctanoyl-[acyl-carrier protein] <=> trans-Oct-2-enoyl-[acp] + H2O (R04537, EC 4.2.1.59). Catalysed by 3-hydroxyacyl-[acyl-carrier-protein] dehydratase: CKR_0085.
12) trans-Oct-2-enoyl-[acp] => Octanoyl-[acp]. Octanoyl-[acp] + NAD+ <=> trans-Oct-2-enoyl-[acp] + NADH + H+ (R04958, EC 1.3.1.9). Catalysed by enoyl-[acyl-carrier protein] reductase II: CKR_0080.
13) Octanoyl-[acp] + Malonyl-[acyl-carrier protein] => 3-Oxodecanoyl-[acp]. Octanoyl-[acp] + Malonyl-[acyl-carrier protein] <=> 3-Oxodecanoyl-[acp] + CO2 + Acyl-carrier protein (R04960, EC 2.3.1.179). Catalysed by 3-oxoacyl-[acyl-carrier-protein] synthase II: CKR_0083.
14) 3-Oxodecanoyl-[acp] => (3R)-3-Hydroxydecanoyl-[acyl-carrier protein]. (3R)-3-Hydroxydecanoyl-[acyl-carrier protein] + NADP+ <=> 3-Oxodecanoyl-[acp] + NADPH (R04534, EC 1.1.1.100). Catalysed by 3-oxoacyl-[acyl-carrier protein] reductase: CKR_0082, CKR_0698, CKR_1841.
15) (3R)-3-Hydroxydecanoyl-[acyl-carrier protein] => trans-Dec-2-enoyl-[acp]. (3R)-3-Hydroxydecanoyl-[acyl-carrier protein] <=> trans-Dec-2-enoyl-[acp] + H2O (R04535, EC 4.2.1.59). Catalysed by 3-hydroxyacyl-[acyl-carrier-protein] dehydratase: CKR_0085.
16) trans-Dec-2-enoyl-[acp] => Decanoyl-[acp]. Decanoyl-[acp] + NAD+ <=> trans-Dec-2-enoyl-[acp] + NADH + H+ (R04961, EC 1.3.1.9). Catalysed by enoyl-[acyl-carrier protein] reductase II: CKR_0080.
17) Decanoyl-[acp] + Malonyl-[acyl-carrier protein] => 3-Oxododecanoyl-[acp]. Decanoyl-[acp] + Malonyl-[acyl-carrier protein] <=> 3-Oxododecanoyl-[acp] + CO2 + Acyl-carrier protein (R04963, EC 2.3.1.179). Catalysed by 3-oxoacyl-[acyl-carrier-protein] synthase II: CKR_0083.
18) 3-Oxododecanoyl-[acp] => (3R)-3-Hydroxydodecanoyl-[acyl-carrier protein]. (3R)-3-Hydroxydodecanoyl-[acyl-carrier protein] + NADP+ <=> 3-Oxododecanoyl-[acp] + NADPH + H+ (R04964, EC 1.1.1.100). Catalysed by 3-oxoacyl-[acyl-carrier protein] reductase: CKR_0082, CKR_0698, CKR_1841.
19) (3R)-3-Hydroxydodecanoyl-[acyl-carrier protein] => trans-Dodec-2-enoyl-[acp]. (3R)-3-Hydroxydodecanoyl-[acyl-carrier protein] <=> trans-Dodec-2-enoyl-[acp] + H2O (R04965, EC 4.2.1.59). Catalysed by 3-hydroxyacyl-[acyl-carrier-protein] dehydratase: CKR_0085.
20) trans-Dodec-2-enoyl-[acp] => Dodecanoyl-[acyl-carrier protein]. Dodecanoyl-[acyl-carrier protein] + NAD+ <=> trans-Dodec-2-enoyl-[acp] + NADH + H+ (R04724, EC 1.3.1.9). Catalysed by enoyl-[acyl-carrier protein] reductase II: CKR_0080.
21) Dodecanoyl-[acyl-carrier protein] + Malonyl-[acyl-carrier protein] => 3-Oxotetradecanoyl-[acp]. Dodecanoyl-[acyl-carrier protein] + Malonyl-[acyl-carrier protein] <=> 3-Oxotetradecanoyl-[acp] + CO2 + Acyl-carrier protein (R04726, EC 2.3.1.179). Catalysed by 3-oxoacyl-[acyl-carrier-protein] synthase II: CKR_0083.
22) 3-Oxotetradecanoyl-[acp] => (3R)-3-Hydroxytetradecanoyl-[acyl-carrier protein]. (3R)-3-Hydroxytetradecanoyl-[acyl-carrier protein] + NADP+ <=> 3-Oxotetradecanoyl-[acp] + NADPH + H+ (R04566, EC 1.1.1.100). Catalysed by 3-oxoacyl-[acyl-carrier protein] reductase: CKR_0082, CKR_0698, CKR_1841.
23) (3R)-3-Hydroxytetradecanoyl-[acyl-carrier protein] => trans-Tetradec-2-enoyl-[acp]. (3R)-3-Hydroxytetradecanoyl-[acyl-carrier protein] <=> trans-Tetradec-2-enoyl-[acp] + H2O (R04568, EC 4.2.1.59). Catalysed by 3-hydroxyacyl-[acyl-carrier-protein] dehydratase: CKR_0085.
24) trans-Tetradec-2-enoyl-[acp] => Tetradecanoyl-[acp]. Tetradecanoyl-[acp] + NAD+ <=> trans-Tetradec-2-enoyl-[acp] + NADH + H+ (R04966, EC 1.3.1.9). Catalysed by enoyl-[acyl-carrier protein] reductase II: CKR_0080.
25) Tetradecanoyl-[acp] + Malonyl-[acyl-carrier protein] => 3-Oxohexadecanoyl-[acp]. Tetradecanoyl-[acp] + Malonyl-[acyl-carrier protein] <=> 3-Oxohexadecanoyl-[acp] + CO2 + Acyl-carrier protein (R04968, EC 2.3.1.179). Catalysed by 3-oxoacyl-[acyl-carrier-protein] synthase II: CKR_0083.
26) 3-Oxohexadecanoyl-[acp] => (3R)-3-Hydroxypalmitoyl-[acyl-carrier protein]. (3R)-3-Hydroxypalmitoyl-[acyl-carrier protein] + NADP+ <=> 3-Oxohexadecanoyl-[acp] + NADPH + H+ (R04543, EC 1.1.1.100). Catalysed by 3-oxoacyl-[acyl-carrier protein] reductase: CKR_0082, CKR_0698, CKR_1841.
27) (3R)-3-Hydroxypalmitoyl-[acyl-carrier protein] => trans-Hexadec-2-enoyl-[acp]. (3R)-3-Hydroxypalmitoyl-[acyl-carrier protein] <=> trans-Hexadec-2-enoyl-[acp] + H2O (R04544, EC 4.2.1.59). Catalysed by 3-hydroxyacyl-[acyl-carrier-protein] dehydratase: CKR_0085.
28) trans-Hexadec-2-enoyl-[acp] => Hexadecanoyl-[acp]. Hexadecanoyl-[acp] + NAD+ <=> trans-Hexadec-2-enoyl-[acp] + NADH + H+ (R04969, EC 1.3.1.9). Catalysed by enoyl-[acyl-carrier protein] reductase II: CKR_0080.

Reaction sequence 2 (genes listed for only part of it):
1) Acetyl-CoA => Malonyl-CoA. ATP + Acetyl-CoA + HCO3- <=> ADP + Orthophosphate + Malonyl-CoA (R00742, EC 6.4.1.2). Catalysed by acetyl-CoA carboxylase, biotin carboxylase subunit: CKR_0086; acetyl-CoA carboxylase carboxyl transferase subunit alpha: CKR_0088; acetyl-CoA carboxylase carboxyl transferase subunit beta: CKR_0087; acetyl-CoA carboxylase biotin carboxyl carrier protein: CKR_0084.
2) Malonyl-CoA => Malonyl-[acyl-carrier protein]. Malonyl-CoA + Acyl-carrier protein <=> CoA + Malonyl-[acyl-carrier protein] (R01626, EC 2.3.1.39). Catalysed by [acyl-carrier-protein] S-malonyltransferase: CKR_0081, CKR_1606, CKR_2076.
3) From the substrate of step 1: Acetyl-CoA => Acetyl-[acyl-carrier protein]. Reaction R01624. No gene is listed for this step.
4) Acetyl-[acyl-carrier protein] + Malonyl-[acyl-carrier protein] => Acetoacetyl-[acp]. Reaction R04355 (CKR_0083), as in step 1 of reaction sequence 1.
* Alternative to steps 3-4: Acetyl-CoA + Malonyl-[acyl-carrier protein] => Acetoacetyl-[acp]. Acetyl-CoA + Malonyl-[acyl-carrier protein] <=> Acetoacetyl-[acp] + CoA + CO2 (R10707, EC 2.3.1.180). Catalysed by 3-oxoacyl-[acyl-carrier-protein] synthase III: CKR_0078, CKR_2045, CKR_3100.

Further reactions:
* Hexanoyl-CoA => trans-Hex-2-enoyl-CoA. Hexanoyl-CoA + FAD <=> trans-Hex-2-enoyl-CoA + FADH2 (R04751, EC 1.3.8.1). Catalysed by butyryl-CoA dehydrogenase: CKR_0400.
* 3-Oxohexanoyl-CoA <=> Butanoyl-CoA + Acetyl-CoA. Acetyl-CoA + Butanoyl-CoA <=> CoA + 3-Oxohexanoyl-CoA (R01177, EC 2.3.1.9). Catalysed by acetyl-CoA C-acetyltransferase: CKR_3261, CKR_3262, CKR_3263.
* Butanoyl-CoA <=> Crotonoyl-CoA. Butanoyl-CoA + FAD <=> FADH2 + Crotonoyl-CoA (R01175, EC 1.3.8.1). Catalysed by butyryl-CoA dehydrogenase: CKR_0400.
* Acetoacetyl-CoA <=> Acetyl-CoA. 2 Acetyl-CoA <=> CoA + Acetoacetyl-CoA (R00238, EC 2.3.1.9). Catalysed by acetyl-CoA C-acetyltransferase: CKR_3261, CKR_3262, CKR_3263.
* Hexadecanoic acid => Palmitoyl-CoA. ATP + Hexadecanoic acid + CoA <=> AMP + Palmitoyl-CoA + Diphosphate (R01280, EC 6.2.1.3). Catalysed by long-chain-fatty-acid---CoA ligase: CKR_2673.
* Hexadecanoyl-[acp] => 3-Oxostearoyl-[acp]. Hexadecanoyl-[acp] + Malonyl-[acyl-carrier protein] <=> 3-Oxostearoyl-[acp] + Acyl-carrier protein + CO2 (R07762, EC 2.3.1.179). Catalysed by 3-oxoacyl-[acyl-carrier-protein] synthase II: CKR_0083.
* 3-Oxostearoyl-[acp] => (3R)-3-Hydroxyoctadecanoyl-[acyl-carrier protein]. 3-Oxostearoyl-[acp] + NADPH + H+ <=> (3R)-3-Hydroxyoctadecanoyl-[acyl-carrier protein] + NADP+ (R07763, EC 1.1.1.100). Catalysed by 3-oxoacyl-[acyl-carrier protein] reductase: CKR_0082, CKR_0698, CKR_1841.
* (3R)-3-Hydroxyoctadecanoyl-[acyl-carrier protein] => (2E)-Octadecenoyl-[acp]. (3R)-3-Hydroxyoctadecanoyl-[acyl-carrier protein] <=> (2E)-Octadecenoyl-[acp] + H2O (R07764, EC 2.3.1.-, 4.2.1.-). Catalysed by 3-hydroxyacyl-[acyl-carrier-protein] dehydratase: CKR_0085.
* (2E)-Octadecenoyl-[acp] => Octadecanoyl-[acyl-carrier protein]. (2E)-Octadecenoyl-[acp] + NADH + H+ <=> Octadecanoyl-[acyl-carrier protein] + NAD+ (R07765, EC 1.3.1.9). Catalysed by enoyl-[acyl-carrier protein] reductase II: CKR_0080.

This pathway is Fatty acid metabolism - Clostridium kluyveri NBRC 12016.
KEGG pathway ckr01212
Class: Pathway map

Modules complete in this genome:
* beta-Oxidation, acyl-CoA synthesis (M00086)
* Fatty acid biosynthesis, initiation (M00082)
* Fatty acid biosynthesis, elongation (M00083)
